One subsystem of TBepi2057_SEED_model (celawson87/reverseEcology), a genome-scale metabolic model of an organism or community that the file does not name: 7 reactions and 9 genes.
The model file names no subsystems; reactions are grouped by the subsystem or pathway that their identifiers have in BiGG, VMH, KEGG or MetaCyc, so a group may be only a fragment of its pathway.

- L-Aspartate + H2O + O2 → Oxaloacetate + NH3 + H2O2 in the cytosol_0. L-Aspartic acid:oxygen oxidoreductase (deaminating) (EC 1.4.3.16), encoded by kb|g.261663.CDS.636.
- L-Aspartate + 2-Oxoglutarate ⇌ Oxaloacetate + L-Glutamate in the cytosol_0. L-Aspartate:2-oxoglutarate aminotransferase (EC 2.6.1.1), encoded by kb|g.261663.CDS.368.
- ATP + NH3 + L-Glutamate → H+ + Phosphate + L-Glutamine + ADP in the cytosol_0. L-Glutamate:ammonia ligase (ADP-forming) (EC 6.3.1.2), encoded by kb|g.261663.CDS.339 or kb|g.261663.CDS.583.
- D-fructose-6-phosphate + L-Glutamine ⇌ L-Glutamate + D-Glucosamine phosphate in the cytosol_0. L-Glutamine:D-fructose-6-phosphate aminotransferase (hexose (EC 2.6.1.16), encoded by kb|g.261663.CDS.875.
- NADP + 2 L-Glutamate ⇌ H+ + 2-Oxoglutarate + L-Glutamine + NADPH in the cytosol_0. L-Glutamate:NADP+ oxidoreductase (transaminating) (EC 1.4.1.13), encoded by kb|g.261663.CDS.535 and kb|g.261663.CDS.536.
- ATP + L-Aspartate + Citrulline ⇌ AMP + L-Argininosuccinate + PPi in the cytosol_0. L-Citrulline:L-aspartate ligase (AMP-forming) (EC 6.3.4.5), encoded by kb|g.261663.CDS.556.
- H2O + NAD + L-Alanine ⇌ H+ + Pyruvate + NH3 + NADH in the cytosol_0. L-Alanine:NAD+ oxidoreductase (deaminating) (EC 1.4.1.1), encoded by kb|g.261663.CDS.584.

Genes: kb|g.261663.CDS.339, kb|g.261663.CDS.583, kb|g.261663.CDS.636, kb|g.261663.CDS.875, kb|g.261663.CDS.368, kb|g.261663.CDS.556, kb|g.261663.CDS.535, kb|g.261663.CDS.536, kb|g.261663.CDS.584

Subsystem: Alanine, aspartate and glutamate metabolism